EMBL GEMs Robinsoniella peoriensis WT: Transport, Inner Membrane
Organism: Robinsoniella peoriensis WT
90 reactions and 73 genes.
The model file names no subsystems; reactions are grouped by the subsystem or pathway that their identifiers have in BiGG, VMH, KEGG or MetaCyc, so a group may be only a fragment of its pathway.

1. 1,2 diacylglycerol transport via flipping (periplasm to cytoplasm, n-C12:0) (12DGR120tipp)
   1,2-Diacyl-sn-glycerol (didodecanoyl, n-C12:0) [periplasm] → 1,2-Diacyl-sn-glycerol (didodecanoyl, n-C12:0) [cytosol]

2. 1,2 diacylglycerol transport via flipping (periplasm to cytoplasm, n-C14:1) (12DGR141tipp)
   1,2-Diacyl-sn-glycerol (ditetradec-7-enoyl, n-C14:1) [periplasm] → 1,2-Diacyl-sn-glycerol (ditetradec-7-enoyl, n-C14:1) [cytosol]

3. 2-Acyl-sn-glycero-3-phosphoethanolamine (n-C14:1) transporter via facilitated diffusion (periplasm) (2AGPE141tipp)
   2-Acyl-sn-glycero-3-phosphoethanolamine (n-C14:1) [periplasm] → 2-Acyl-sn-glycero-3-phosphoethanolamine (n-C14:1) [cytosol]

4. 2-Acyl-sn-glycero-3-phosphoethanolamine (n-C16:0) transporter via facilitated diffusion (periplasm) (2AGPE160tipp)
   2-Acyl-sn-glycero-3-phosphoethanolamine (n-C16:0) [periplasm] → 2-Acyl-sn-glycero-3-phosphoethanolamine (n-C16:0) [cytosol]

5. 2-Acyl-sn-glycero-3-phosphoglycerol (n-C14:0) transporter via facilitated diffusion (periplasm) (2AGPG140tipp)
   2-Acyl-sn-glycero-3-phosphoglycerol (n-C14:0) [periplasm] → 2-Acyl-sn-glycero-3-phosphoglycerol (n-C14:0) [cytosol]

6. 2-Acyl-sn-glycero-3-phosphoglycerol (n-C16:0) transporter via facilitated diffusion (periplasm) (2AGPG160tipp)
   2-Acyl-sn-glycero-3-phosphoglycerol (n-C16:0) [periplasm] → 2-Acyl-sn-glycero-3-phosphoglycerol (n-C16:0) [cytosol]

7. 2-Acyl-sn-glycero-3-phosphoglycerol (n-C16:1) transporter via facilitated diffusion (periplasm) (2AGPG161tipp)
   2-Acyl-sn-glycero-3-phosphoglycerol (n-C16:1) [periplasm] → 2-Acyl-sn-glycero-3-phosphoglycerol (n-C16:1) [cytosol]

8. 2-Acyl-sn-glycero-3-phosphoglycerol (n-C18:0) transporter via facilitated diffusion (periplasm) (2AGPG180tipp)
   2-Acyl-sn-glycero-3-phosphoglycerol (n-C18:0) [periplasm] → 2-Acyl-sn-glycero-3-phosphoglycerol (n-C18:0) [cytosol]

9. 2-Acyl-sn-glycero-3-phosphoglycerol (n-C18:1) transporter via facilitated diffusion (periplasm) (2AGPG181tipp)
   2-Acyl-sn-glycero-3-phosphoglycerol (n-C18:1) [periplasm] → 2-Acyl-sn-glycero-3-phosphoglycerol (n-C18:1) [cytosol]

10. 3OXOADPt LPAREN pp RPAREN (3OXOADPt_pp)
   H+ [periplasm] + 3-Oxoadipate [periplasm] ⇌ H+ [cytosol] + 3-Oxoadipate [cytosol]

11. 4 hydroxyphenylacetate transport in via proton symport periplasm (4HOXPACt2pp)
   H+ [periplasm] + 4-Hydroxyphenylacetate [periplasm] → H+ [cytosol] + 4-Hydroxyphenylacetate [cytosol]
   Genes: WP_044289178.1

12. 5-Dehydro-D-gluconate transport via proton symport, reversible (periplasm) (5DGLCNt2rpp)
   5-Dehydro-D-gluconate [periplasm] + H+ [periplasm] ⇌ 5-Dehydro-D-gluconate [cytosol] + H+ [cytosol]
   Genes: WP_027292786.1

13. N-Acetyl-D-glucosamine transport via PEP:Pyr PTS  (periplasm) (ACGAptspp)
   Phosphoenolpyruvate [cytosol] + N-Acetyl-D-glucosamine [periplasm] → N-Acetyl-D-glucosamine 6-phosphate [cytosol] + Pyruvate [cytosol]
   Genes: WP_027294188.1 and WP_027296246.1

14. Adenine transport via proton symport (reversible) (periplasm) (ADEt2rpp)
   Adenine [periplasm] + H+ [periplasm] ⇌ Adenine [cytosol] + H+ [cytosol]
   Genes: WP_044295010.1

15. D-alanyl-D-alanine (DalaDala) transport via ABC system (periplasm) (ALAALAabcpp)
   ATP [cytosol] + H2O [cytosol] + D-Alanyl-D-alanine [periplasm] → ADP [cytosol] + D-Alanyl-D-alanine [cytosol] + H+ [cytosol] + Phosphate [cytosol]
   Genes: WP_027292228.1 and WP_027292229.1 and WP_044296867.1 and WP_044296886.1 and WP_081999030.1

16. L-ascorbate transport via PEP:Pyr PTS (periplasm) (ASCBptspp)
   Phosphoenolpyruvate [cytosol] + L-Ascorbate [periplasm] → L-ascorbate-6-phosphate [cytosol] + Pyruvate [cytosol]
   Genes: WP_027294188.1 and WP_027295999.1 and WP_044289655.1 and WP_044293717.1 and WP_052430705.1

17. Calcium transport via ABC system (periplasm) (CA2abcpp), EC 3.6.3.8
   ATP [cytosol] + H2O [cytosol] + Calcium [periplasm] → ADP [cytosol] + Calcium [cytosol] + H+ [cytosol] + Phosphate [cytosol]
   Genes: WP_052430782.1

18. Cellobiose transport via PEPPyr PTS (CELBpts)
   Phosphoenolpyruvate [cytosol] + Cellobiose [extracellular space] → Pyruvate [cytosol] + 6pgg c [cytosol]

19. L-Cysteinylglycine (Cys-Gly) transport via ABC system (periplasm) (CGLYabcpp)
   ATP [cytosol] + H2O [cytosol] + Cys-Gly [periplasm] → ADP [cytosol] + Cys-Gly [cytosol] + H+ [cytosol] + Phosphate [cytosol]
   Genes: WP_027292228.1 and WP_027292229.1 and WP_044296867.1 and WP_044296886.1 and WP_081999030.1

20. Chromate transport via ABC system (periplasm) (CRO4abcpp)
   ATP [cytosol] + H2O [cytosol] + Chromate [periplasm] → ADP [cytosol] + H+ [cytosol] + Phosphate [cytosol] + Chromate [cytosol]
   Genes: WP_027292419.1 and WP_027292420.1 and WP_044295742.1 and WP_081998921.1

21. D-alanine transport in via proton symport (periplasm) (DALAt2pp)
   D-Alanine [periplasm] + H+ [periplasm] → D-Alanine [cytosol] + H+ [cytosol]

22. Iron (II) transport via ABC system (GTP) (periplasm) (FE2Gabcpp)
   GTP [cytosol] + H2O [cytosol] + Fe2+ [periplasm] → Fe2+ [cytosol] + GDP [cytosol] + H+ [cytosol] + Phosphate [cytosol]
   Genes: WP_044289314.1

23. Iron (III) transport via ABC system (GTP) (periplasm) (FE3Gabcpp)
   GTP [cytosol] + H2O [cytosol] + Fe3+ [periplasm] → Fe3+ [cytosol] + GDP [cytosol] + H+ [cytosol] + Phosphate [cytosol]
   Genes: WP_044289314.1

24. Enterochelin transport2 via ABC system periplasm (FEENTER2tpp)
   ATP [cytosol] + Enterochelin [cytosol] + H2O [cytosol] → ADP [cytosol] + H+ [cytosol] + Phosphate [cytosol] + Enterochelin [periplasm]
   Genes: WP_044294869.1 or WP_044295685.1

25. Sn-glycerol-3-phosphoethanolamine transport via ABC system (periplasm) (G3PEabcpp)
   ATP [cytosol] + H2O [cytosol] + Sn-Glycero-3-phosphoethanolamine [periplasm] → ADP [cytosol] + Sn-Glycero-3-phosphoethanolamine [cytosol] + H+ [cytosol] + Phosphate [cytosol]
   Genes: (WP_027293946.1 and WP_027293948.1 and WP_044296769.1 and WP_081820489.1) or (WP_027293948.1 and WP_044293925.1 and WP_044296805.1 and WP_044297612.1)

26. Sn-glycerol-3-phosphoglycerol transport via ABC system (periplasm) (G3PGabcpp)
   ATP [cytosol] + H2O [cytosol] + Glycerophosphoglycerol [periplasm] → ADP [cytosol] + Glycerophosphoglycerol [cytosol] + H+ [cytosol] + Phosphate [cytosol]
   Genes: (WP_027293946.1 and WP_027293948.1 and WP_044296769.1 and WP_081820489.1) or (WP_027293948.1 and WP_044293925.1 and WP_044296805.1 and WP_044297612.1)

27. D-galactose transport via ABC system (periplasm) (GALabcpp), EC 3.6.3.17
   ATP [cytosol] + H2O [cytosol] + D-Galactose [periplasm] → ADP [cytosol] + D-Galactose [cytosol] + H+ [cytosol] + Phosphate [cytosol]
   Genes: (WP_027294051.1 and WP_027294052.1 and WP_081820162.1) or (WP_027295674.1 and WP_027295872.1 and WP_044294232.1) or (WP_027295674.1 and WP_027295676.1 and WP_027295677.1 and WP_027295872.1)

28. L-galactonate transport via proton symport (periplasm) (GALCTNLt2pp)
   L-Galactonate [periplasm] + H+ [periplasm] → L-Galactonate [cytosol] + H+ [cytosol]
   Genes: WP_081998780.1

29. D-glucose transport via ABC system (periplasm) (GLCabcpp), EC 3.6.3.17
   ATP [cytosol] + H2O [cytosol] + D-Glucose [periplasm] → ADP [cytosol] + D-Glucose [cytosol] + H+ [cytosol] + Phosphate [cytosol]
   Genes: (WP_027294051.1 and WP_027294052.1 and WP_081820162.1) or (WP_027293948.1 and WP_027294590.1 and WP_027295582.1 and WP_044292913.1)

30. D-gluconate transport via proton symport, reversible (periplasm) (GLCNt2rpp)
   D-Gluconate [periplasm] + H+ [periplasm] ⇌ D-Gluconate [cytosol] + H+ [cytosol]
   Genes: WP_027292786.1

31. D-glucuronate transport via proton symport, reversible (periplasm) (GLCURt2rpp)
   D-Glucuronate [periplasm] + H+ [periplasm] ⇌ D-Glucuronate [cytosol] + H+ [cytosol]
   Genes: WP_044295298.1

32. Sn-Glycerol 3-phosphate transport via ABC system (periplasm) (GLYC3Pabcpp), EC 3.6.3.20
   ATP [cytosol] + H2O [cytosol] + Glycerol 3-phosphate [periplasm] → ADP [cytosol] + Glycerol 3-phosphate [cytosol] + H+ [cytosol] + Phosphate [cytosol]
   Genes: (WP_027293946.1 and WP_027293948.1 and WP_044296769.1 and WP_081820489.1) or (WP_027293948.1 and WP_044293925.1 and WP_044296805.1 and WP_044297612.1)

33. Glycerol transport via channel (periplasm) (GLYCtpp)
   Glycerol [cytosol] ⇌ Glycerol [periplasm]
   Genes: none (spontaneous)

34. Guanine transport in via proton symport (periplasm) (GUAt2pp)
   Guanine [periplasm] + H+ [periplasm] → Guanine [cytosol] + H+ [cytosol]
   Genes: WP_081998733.1

35. Guanine transport via diffusion (periplasm) (GUAtpp)
   Guanine [periplasm] ⇌ Guanine [cytosol]

36. H2O transport via diffusion (periplasm) (H2Otpp)
   H2O [periplasm] ⇌ H2O [cytosol]
   Genes: WP_044297559.1 (can also be spontaneous)

37. Hexanoate transport via proton symport, reversible (periplasm) (HEXt2rpp)
   H+ [periplasm] + Hexanoate (n-C6:0) [periplasm] ⇌ H+ [cytosol] + Hexanoate (n-C6:0) [cytosol]

38. Hypoxanthine transport in via proton symport (periplasm) (HXANt2pp)
   H+ [periplasm] + Hypoxanthine [periplasm] → H+ [cytosol] + Hypoxanthine [cytosol]
   Genes: WP_081998733.1

39. L-idonate transport via proton symport, reversible (periplasm) (IDONt2rpp), EC 3.6.3
   H+ [periplasm] + L-Idonate [periplasm] ⇌ H+ [cytosol] + L-Idonate [cytosol]
   Genes: WP_027292786.1

40. Na+/myo-inositol symporter (periplasm) (INOSTt4pp)
   Myo-Inositol [periplasm] + Sodium [periplasm] → Myo-Inositol [cytosol] + Sodium [cytosol]
   Genes: WP_044294388.1

41. L-Lyxose transport via proton symport (periplasm) (LYXt2pp)
   H+ [periplasm] + L-Lyxose [periplasm] → H+ [cytosol] + L-Lyxose [cytosol]

42. Melibiose transport in via symport (periplasm) (MELIBt2pp)
   H+ [periplasm] + Melibiose [periplasm] → H+ [cytosol] + Melibiose [cytosol]
   Genes: WP_044293580.1 or WP_044296588.1

43. Ammonium transport out via K+ antiport (periplasm) (NH4t4pp)
   Potassium [cytosol] + Ammonium [periplasm] → Ammonium [cytosol] + Potassium [periplasm]

44. Phosphatidate transport via ABC system (n-C12:0, periplasm) (PA120abcpp)
   ATP [cytosol] + H2O [cytosol] + 1,2-didodecanoyl-sn-glycerol 3-phosphate [cytosol] → ADP [cytosol] + H+ [cytosol] + Phosphate [cytosol] + 1,2-didodecanoyl-sn-glycerol 3-phosphate [periplasm]
   Genes: WP_044293232.1 or WP_044294617.1 or WP_052430635.1

45. Phosphatidate transport via ABC system (n-C14:0, periplasm) (PA140abcpp)
   ATP [cytosol] + H2O [cytosol] + 1,2-ditetradecanoyl-sn-glycerol 3-phosphate [cytosol] → ADP [cytosol] + H+ [cytosol] + Phosphate [cytosol] + 1,2-ditetradecanoyl-sn-glycerol 3-phosphate [periplasm]
   Genes: WP_044293232.1 or WP_044294617.1 or WP_052430635.1

46. Phosphatidate transport via ABC system (n-C14:1, periplasm) (PA141abcpp)
   ATP [cytosol] + H2O [cytosol] + 1,2-ditetradec-7-enoyl-sn-glycerol 3-phosphate [cytosol] → ADP [cytosol] + H+ [cytosol] + Phosphate [cytosol] + 1,2-ditetradec-7-enoyl-sn-glycerol 3-phosphate [periplasm]
   Genes: WP_044293232.1 or WP_044294617.1 or WP_052430635.1

47. Phosphatidate transport via ABC system (n-C16:0, periplasm) (PA160abcpp)
   ATP [cytosol] + H2O [cytosol] + 1,2-dihexadecanoyl-sn-glycerol 3-phosphate [cytosol] → ADP [cytosol] + H+ [cytosol] + Phosphate [cytosol] + 1,2-dihexadecanoyl-sn-glycerol 3-phosphate [periplasm]
   Genes: WP_044293232.1 or WP_044294617.1 or WP_052430635.1

48. Phosphatidate transport via ABC system (n-C16:1, periplasm) (PA161abcpp)
   ATP [cytosol] + H2O [cytosol] + 1,2-dihexadec-9-enoyl-sn-glycerol 3-phosphate [cytosol] → ADP [cytosol] + H+ [cytosol] + Phosphate [cytosol] + 1,2-dihexadec-9-enoyl-sn-glycerol 3-phosphate [periplasm]
   Genes: WP_044293232.1 or WP_044294617.1 or WP_052430635.1

49. Phosphatidate transport via ABC system (n-C18:0, periplasm) (PA180abcpp)
   ATP [cytosol] + H2O [cytosol] + 1,2-dioctadecanoyl-sn-glycerol 3-phosphate [cytosol] → ADP [cytosol] + H+ [cytosol] + Phosphate [cytosol] + 1,2-dioctadecanoyl-sn-glycerol 3-phosphate [periplasm]
   Genes: WP_044293232.1 or WP_044294617.1 or WP_052430635.1

50. Phosphatidate transport via ABC system (n-C18:1, periplasm) (PA181abcpp)
   ATP [cytosol] + H2O [cytosol] + 1,2-dioctadec-11-enoyl-sn-glycerol 3-phosphate [cytosol] → ADP [cytosol] + H+ [cytosol] + Phosphate [cytosol] + 1,2-dioctadec-11-enoyl-sn-glycerol 3-phosphate [periplasm]
   Genes: WP_044293232.1 or WP_044294617.1 or WP_052430635.1

51. Phenylacetic acid transport via sodium symport MSF (PACt3)
   Sodium [periplasm] + Phenylacetic acid [periplasm] ⇌ Sodium [cytosol] + Phenylacetic acid [cytosol]

52. Phosphatidylethanolamine transport via ABC system (n-C12:0, periplasm) (PE120abcpp)
   ATP [cytosol] + H2O [cytosol] + Phosphatidylethanolamine (didodecanoyl, n-C12:0) [cytosol] → ADP [cytosol] + H+ [cytosol] + Phosphate [cytosol] + Phosphatidylethanolamine (didodecanoyl, n-C12:0) [periplasm]
   Genes: WP_044293232.1 or WP_044294617.1 or WP_052430635.1

53. Phosphatidylethanolamine transport via ABC system (n-C14:0, periplasm) (PE140abcpp)
   ATP [cytosol] + H2O [cytosol] + Phosphatidylethanolamine (ditetradecanoyl, n-C14:0) [cytosol] → ADP [cytosol] + H+ [cytosol] + Phosphate [cytosol] + Phosphatidylethanolamine (ditetradecanoyl, n-C14:0) [periplasm]
   Genes: WP_044293232.1 or WP_044294617.1 or WP_052430635.1

54. Phosphatidylethanolamine transport via ABC system (n-C14:1, periplasm) (PE141abcpp)
   ATP [cytosol] + H2O [cytosol] + Phosphatidylethanolamine (ditetradec-7-enoyl, n-C14:1) [cytosol] → ADP [cytosol] + H+ [cytosol] + Phosphate [cytosol] + Phosphatidylethanolamine (ditetradec-7-enoyl, n-C14:1) [periplasm]
   Genes: WP_044293232.1 or WP_044294617.1 or WP_052430635.1

55. Phosphatidylethanolamine transport via ABC system (n-C16:0, periplasm) (PE160abcpp)
   ATP [cytosol] + H2O [cytosol] + Phosphatidylethanolamine (dihexadecanoyl, n-C16:0) [cytosol] → ADP [cytosol] + H+ [cytosol] + Phosphate [cytosol] + Phosphatidylethanolamine (dihexadecanoyl, n-C16:0) [periplasm]
   Genes: WP_044293232.1 or WP_044294617.1 or WP_052430635.1

56. Phosphatidylethanolamine transport via ABC system (n-C16:1, periplasm) (PE161abcpp)
   ATP [cytosol] + H2O [cytosol] + Phosphatidylethanolamine (dihexadec-9enoyl, n-C16:1) [cytosol] → ADP [cytosol] + H+ [cytosol] + Phosphate [cytosol] + Phosphatidylethanolamine (dihexadec-9enoyl, n-C16:1) [periplasm]
   Genes: WP_044293232.1 or WP_044294617.1 or WP_052430635.1

57. Phosphatidylethanolamine transport via ABC system (n-C18:0, periplasm) (PE180abcpp)
   ATP [cytosol] + H2O [cytosol] + Phosphatidylethanolamine (dioctadecanoyl, n-C18:0) [cytosol] → ADP [cytosol] + H+ [cytosol] + Phosphate [cytosol] + Phosphatidylethanolamine (dioctadecanoyl, n-C18:0) [periplasm]
   Genes: WP_044293232.1 or WP_044294617.1 or WP_052430635.1

58. Phosphatidylethanolamine transport via ABC system (n-C18:1, periplasm) (PE181abcpp)
   ATP [cytosol] + H2O [cytosol] + Phosphatidylethanolamine (dioctadec-11-enoyl, n-C18:1) [cytosol] → ADP [cytosol] + H+ [cytosol] + Phosphate [cytosol] + Phosphatidylethanolamine (dioctadec-11-enoyl, n-C18:1) [periplasm]
   Genes: WP_044293232.1 or WP_044294617.1 or WP_052430635.1

59. Phosphatidylglycerol transport via ABC system (n-C12:0, periplasm) (PG120abcpp)
   ATP [cytosol] + H2O [cytosol] + Phosphatidylglycerol (didodecanoyl, n-C12:0) [cytosol] → ADP [cytosol] + H+ [cytosol] + Phosphate [cytosol] + Phosphatidylglycerol (didodecanoyl, n-C12:0) [periplasm]
   Genes: WP_044293232.1 or WP_044294617.1 or WP_052430635.1

60. Phosphatidylglycerol transport via ABC system (n-C14:0, periplasm) (PG140abcpp)
   ATP [cytosol] + H2O [cytosol] + Phosphatidylglycerol (ditetradecanoyl, n-C14:0) [cytosol] → ADP [cytosol] + H+ [cytosol] + Phosphate [cytosol] + Phosphatidylglycerol (ditetradecanoyl, n-C14:0) [periplasm]
   Genes: WP_044293232.1 or WP_044294617.1 or WP_052430635.1

61. Phosphatidylglycerol transport via ABC system (n-C14:1, periplasm) (PG141abcpp)
   ATP [cytosol] + H2O [cytosol] + Phosphatidylglycerol (ditetradec-7-enoyl, n-C14:1) [cytosol] → ADP [cytosol] + H+ [cytosol] + Phosphate [cytosol] + Phosphatidylglycerol (ditetradec-7-enoyl, n-C14:1) [periplasm]
   Genes: WP_044293232.1 or WP_044294617.1 or WP_052430635.1

62. Phosphatidylglycerol transport via ABC system (n-C16:0, periplasm) (PG160abcpp)
   ATP [cytosol] + H2O [cytosol] + Phosphatidylglycerol (dihexadecanoyl, n-C16:0) [cytosol] → ADP [cytosol] + H+ [cytosol] + Phosphate [cytosol] + Phosphatidylglycerol (dihexadecanoyl, n-C16:0) [periplasm]
   Genes: WP_044293232.1 or WP_044294617.1 or WP_052430635.1

63. Phosphatidylglycerol transport via ABC system (n-C16:1, periplasm) (PG161abcpp)
   ATP [cytosol] + H2O [cytosol] + Phosphatidylglycerol (dihexadec-9-enoyl, n-C16:1) [cytosol] → ADP [cytosol] + H+ [cytosol] + Phosphate [cytosol] + Phosphatidylglycerol (dihexadec-9-enoyl, n-C16:1) [periplasm]
   Genes: WP_044293232.1 or WP_044294617.1 or WP_052430635.1

64. Phosphatidylglycerol transport via ABC system (n-C18:0, periplasm) (PG180abcpp)
   ATP [cytosol] + H2O [cytosol] + Phosphatidylglycerol (dioctadecanoyl, n-C18:0) [cytosol] → ADP [cytosol] + H+ [cytosol] + Phosphate [cytosol] + Phosphatidylglycerol (dioctadecanoyl, n-C18:0) [periplasm]
   Genes: WP_044293232.1 or WP_044294617.1 or WP_052430635.1

65. Phosphatidylglycerol transport via ABC system (n-C18:1, periplasm) (PG181abcpp)
   ATP [cytosol] + H2O [cytosol] + Phosphatidylglycerol (dioctadec-11-enoyl, n-C18:1) [cytosol] → ADP [cytosol] + H+ [cytosol] + Phosphate [cytosol] + Phosphatidylglycerol (dioctadec-11-enoyl, n-C18:1) [periplasm]
   Genes: WP_044293232.1 or WP_044294617.1 or WP_052430635.1

66. Phosphatidylglycerophosphate transport via ABC system (n-C14:0, periplasm) (PGP140abcpp)
   ATP [cytosol] + H2O [cytosol] + Phosphatidylglycerophosphate (ditetradecanoyl, n-C14:0) [cytosol] → ADP [cytosol] + H+ [cytosol] + Phosphate [cytosol] + Phosphatidylglycerophosphate (ditetradecanoyl, n-C14:0) [periplasm]
   Genes: WP_044293232.1 or WP_044294617.1 or WP_052430635.1

67. Phosphatidylglycerophosphate transport via ABC system (n-C14:1, periplasm) (PGP141abcpp)
   ATP [cytosol] + H2O [cytosol] + Phosphatidylglycerophosphate (ditetradec-7-enoyl, n-C14:1) [cytosol] → ADP [cytosol] + H+ [cytosol] + Phosphate [cytosol] + Phosphatidylglycerophosphate (ditetradec-7-enoyl, n-C14:1) [periplasm]
   Genes: WP_044293232.1 or WP_044294617.1 or WP_052430635.1

68. Phosphatidylglycerophosphate transport via ABC system (n-C16:0, periplasm) (PGP160abcpp)
   ATP [cytosol] + H2O [cytosol] + Phosphatidylglycerophosphate (dihexadecanoyl, n-C16:0) [cytosol] → ADP [cytosol] + H+ [cytosol] + Phosphate [cytosol] + Phosphatidylglycerophosphate (dihexadecanoyl, n-C16:0) [periplasm]
   Genes: WP_044293232.1 or WP_044294617.1 or WP_052430635.1

69. Phosphatidylglycerophosphate transport via ABC system (n-C16:1, periplasm) (PGP161abcpp)
   ATP [cytosol] + H2O [cytosol] + Phosphatidylglycerophosphate (dihexadec-9-enoyl, n-C16:1) [cytosol] → ADP [cytosol] + H+ [cytosol] + Phosphate [cytosol] + Phosphatidylglycerophosphate (dihexadec-9-enoyl, n-C16:1) [periplasm]
   Genes: WP_044293232.1 or WP_044294617.1 or WP_052430635.1

70. Phosphatidylglycerophosphate transport via ABC system (n-C18:0, periplasm) (PGP180abcpp)
   ATP [cytosol] + H2O [cytosol] + Phosphatidylglycerophosphate (dioctadecanoyl, n-C18:0) [cytosol] → ADP [cytosol] + H+ [cytosol] + Phosphate [cytosol] + Phosphatidylglycerophosphate (dioctadecanoyl, n-C18:0) [periplasm]
   Genes: WP_044293232.1 or WP_044294617.1 or WP_052430635.1

71. Phosphatidylglycerophosphate transport via ABC system (n-C18:1, periplasm) (PGP181abcpp)
   ATP [cytosol] + H2O [cytosol] + Phosphatidylglycerophosphate (dioctadec-11-enoyl, n-C18:1) [cytosol] → ADP [cytosol] + H+ [cytosol] + Phosphate [cytosol] + Phosphatidylglycerophosphate (dioctadec-11-enoyl, n-C18:1) [periplasm]
   Genes: WP_044293232.1 or WP_044294617.1 or WP_052430635.1

72. Protoheme transport via ABC system (periplasm) (PHEMEabcpp), EC 3.6.3.41
   ATP [cytosol] + H2O [cytosol] + Protoheme [cytosol] → ADP [cytosol] + H+ [cytosol] + Phosphate [cytosol] + Protoheme [periplasm]
   Genes: WP_027294815.1 and WP_044289468.1 and WP_044297102.1

73. Na+/Propionate symporter (periplasm) (PPAt4pp)
   Sodium [periplasm] + Propionate (n-C3:0) [periplasm] → Sodium [cytosol] + Propionate (n-C3:0) [cytosol]
   Genes: WP_044293835.1

74. L-Prolinylglycine (Pro-Gly) transport via ABC system (periplasm) (PROGLYabcpp)
   ATP [cytosol] + H2O [cytosol] + L-Prolinylglycine [periplasm] → ADP [cytosol] + H+ [cytosol] + Phosphate [cytosol] + L-Prolinylglycine [cytosol]
   Genes: WP_027292228.1 and WP_027292229.1 and WP_044296867.1 and WP_044296886.1 and WP_081999030.1

75. L-proline reversible transport via proton symport (periplasm) (PROt2rpp)
   H+ [periplasm] + L-Proline [periplasm] ⇌ H+ [cytosol] + L-Proline [cytosol]

76. Na+/Proline-L symporter (periplasm) (PROt4pp)
   Sodium [periplasm] + L-Proline [periplasm] → Sodium [cytosol] + L-Proline [cytosol]
   Genes: WP_044293835.1

77. Putrescine transport via ABC system (periplasm) (PTRCabcpp), EC 3.6.3.31
   ATP [cytosol] + H2O [cytosol] + Putrescine [periplasm] → ADP [cytosol] + H+ [cytosol] + Phosphate [cytosol] + Putrescine [cytosol]
   Genes: WP_044295198.1

78. D-ribose transport via ABC system (periplasm) (RIBabcpp), EC 3.6.3.17
   ATP [cytosol] + H2O [cytosol] + D-Ribose [periplasm] → ADP [cytosol] + H+ [cytosol] + Phosphate [cytosol] + D-Ribose [cytosol]
   Genes: WP_027293719.1 or (WP_027295674.1 and WP_027295676.1 and WP_027295872.1) or (WP_027295674.1 and WP_027295872.1 and WP_044294232.1) or (WP_027295674.1 and WP_027295676.1 and WP_027295677.1 and WP_027295872.1)

79. Salmochelin S4 transport via ABC system periplasm (SALCHS4abcpp)
   ATP [cytosol] + H2O [cytosol] + Salmochelin-S4 [cytosol] → ADP [cytosol] + H+ [cytosol] + Phosphate [cytosol] + Salmochelin-S4 [periplasm]
   Genes: WP_044294869.1 or WP_044295685.1

80. Sulfite transport via ABC system (periplasm) (SO3abcpp)
   ATP [cytosol] + H2O [cytosol] + Sulfite [periplasm] → ADP [cytosol] + H+ [cytosol] + Phosphate [cytosol] + Sulfite [cytosol]
   Genes: WP_027292419.1 and WP_027292420.1 and WP_044295742.1 and WP_081998921.1

81. Sucrose transport via PEP:Pyr  (periplasm) (SUCptspp)
   Phosphoenolpyruvate [cytosol] + Sucrose [periplasm] → Pyruvate [cytosol] + Sucrose 6-phosphate [cytosol]
   Genes: WP_044293846.1

82. Uracil transport in via proton symport (periplasm) (URAt2pp)
   H+ [periplasm] + Uracil [periplasm] → H+ [cytosol] + Uracil [cytosol]
   Genes: WP_027296505.1

83. D-xylose transport via ABC system (periplasm) (XYLabcpp)
   ATP [cytosol] + H2O [cytosol] + D-Xylose [periplasm] → ADP [cytosol] + H+ [cytosol] + Phosphate [cytosol] + D-Xylose [cytosol]
   Genes: WP_027292942.1 and WP_044295720.1 and WP_044296331.1

84. D-xylose transport in via proton symport (periplasm) (XYLt2pp)
   H+ [periplasm] + D-Xylose [periplasm] → H+ [cytosol] + D-Xylose [cytosol]
   Genes: WP_044297265.1 or WP_044297359.1

85. L-arabinose transport via ABC system (periplasm) (ARBabcpp), EC 3.6.3.17
   ATP [cytosol] + H2O [cytosol] + L-Arabinose [periplasm] → ADP [cytosol] + L-Arabinose [cytosol] + H+ [cytosol] + Phosphate [cytosol]
   Genes: (WP_027295566.1 and WP_044296302.1 and WP_081998968.1) or (WP_044295052.1 and WP_044296302.1 and WP_081998968.1)

86. L-arabinose transport via proton antiport (periplasm) (ARBt3ipp)
   L-Arabinose [cytosol] + H+ [periplasm] → H+ [cytosol] + L-Arabinose [periplasm]

87. L-cysteine uptake via ABC system (periplasm) (CYSabcpp), EC 3.6.3.21
   ATP [cytosol] + H2O [cytosol] + L-Cysteine [periplasm] → ADP [cytosol] + L-Cysteine [cytosol] + H+ [cytosol] + Phosphate [cytosol]
   Genes: WP_027293563.1 and WP_044293085.1 and WP_044293086.1

88. L-cysteine export via facilitated transport (CYStpp)
   L-Cysteine [cytosol] → L-Cysteine [periplasm]
   Genes: WP_027295146.1 or WP_044293593.1

89. D-arabinose transport via ABC system (periplasm) (DARBabcpp)
   ATP [cytosol] + H2O [cytosol] + D Arabinose [periplasm] → ADP [cytosol] + H+ [cytosol] + Phosphate [cytosol] + D Arabinose [cytosol]
   Genes: (WP_027295566.1 and WP_044296302.1 and WP_081998968.1) or (WP_044295052.1 and WP_044296302.1 and WP_081998968.1)

90. D-arabinose transport via proton antiport (periplasm) (DARBt3ipp)
   H+ [periplasm] + D Arabinose [cytosol] → H+ [cytosol] + D Arabinose [periplasm]
   Genes: WP_052377652.1

Genes: WP_044289178.1, WP_027292786.1, WP_027294188.1, WP_027296246.1, WP_044295010.1, WP_027292228.1, WP_027292229.1, WP_044296867.1, WP_044296886.1, WP_081999030.1, WP_027295566.1, WP_044296302.1, WP_081998968.1, WP_044295052.1, WP_027295999.1, WP_044289655.1, WP_044293717.1, WP_052430705.1, WP_052430782.1, WP_027292419.1, WP_027292420.1, WP_044295742.1, WP_081998921.1, WP_027293563.1, WP_044293085.1, WP_044293086.1, WP_027295146.1, WP_044293593.1, WP_052377652.1, WP_044289314.1, WP_044294869.1, WP_044295685.1, WP_027293946.1, WP_027293948.1, WP_044296769.1, WP_081820489.1, WP_044293925.1, WP_044296805.1, WP_044297612.1, WP_027294051.1, WP_027294052.1, WP_081820162.1, WP_027295674.1, WP_027295872.1, WP_044294232.1, WP_027295676.1, WP_027295677.1, WP_081998780.1, WP_027294590.1, WP_027295582.1, WP_044292913.1, WP_044295298.1, WP_081998733.1, WP_044297559.1, WP_044294388.1, WP_044293580.1, WP_044296588.1, WP_044293232.1, WP_044294617.1, WP_052430635.1, WP_027294815.1, WP_044289468.1, WP_044297102.1, WP_044293835.1, WP_044295198.1, WP_027293719.1, WP_044293846.1, WP_027296505.1, WP_027292942.1, WP_044295720.1, WP_044296331.1, WP_044297265.1, WP_044297359.1